One subsystem of 198214.7 (emmamglass/ProbioticsAndWomensHealth), a genome-scale metabolic model of Shigella flexneri 2a str. 301: 7 reactions and 4 genes.
The model file names no subsystems; reactions are grouped by the subsystem or pathway that their identifiers have in BiGG, VMH, KEGG or MetaCyc, so a group may be only a fragment of its pathway.
Gene identifiers with a prefix, such as dpg:DESPIGER_0862, appear to be sequence matches in KEGG and can belong to other species.

reaction | equation | compartment | EC | gene rule | PMID
5-fluoromuconolactone lactonohydrolase | 5-Fluoromuconolactone + H2O ⇌ F- + 2 H+ + Maleylacetate | cytosol | 3.1.1.45 | dpg:DESPIGER_0862 or sfv:SFV_3052 or eoh:ECO103_4333 | -
4-fluoromuconolactone lactonohydrolase | 4-Fluoromuconolactone + H2O ⇌ 2 H+ + F- + Maleylacetate | cytosol | 3.1.1.45 | dpg:DESPIGER_0862 or sfv:SFV_3052 or eoh:ECO103_4333 | -
4-fluorobenzoate,NADH:oxygen oxidoreductase (1,2-hydroxylating) | 4-Fluorobenzoate + NADH + O2 + H+ ⇌ 4-Fluorocyclohexadiene-cis,cis-1,2-diol-1-carboxylate + NAD | cytosol | 1.14.12.10 | rain:Rai3103_09955 | -
2-fluorobenzoate,NADH:oxygen oxidoreductase (1,2-hydroxylating) | 2-Fluorobenzoate + NADH + O2 + H+ ⇌ 2-Fluorocyclohexadiene-cis,cis-1,2-diol-1-carboxylate + NAD | cytosol | 1.14.12.10 | rain:Rai3103_09955 | -
3-fluorobenzoate,NADH:oxygen oxidoreductase (1,2-hydroxylating) | 3-Fluorobenzoate + NADH + O2 + H+ ⇌ 3-Fluorocyclohexadiene-cis,cis-1,2-diol-1-carboxylate + NAD | cytosol | 1.14.12.10 | rain:Rai3103_09955 | -
2-fluorobenzoate,NADH:oxygen oxidoreductase (1,2-hydroxylating) | NADH + O2 + H+ + 2-Fluorobenzoate ⇌ 6-Fluorocyclohexadiene-cis,cis-1,2-diol-1-carboxylate + NAD | cytosol | 1.14.12.10 | rain:Rai3103_09955 | -
3-fluorobenzoate,NADH:oxygen oxidoreductase (1,2-hydroxylating) | NADH + O2 + H+ + 3-Fluorobenzoate ⇌ 5-Fluorocyclohexadiene-cis,cis-1,2-diol-1-carboxylate + NAD | cytosol | 1.14.12.10 | rain:Rai3103_09955 | -

Subsystem: Fluorobenzoate degradation